# Sulfur metabolism - Pseudonocardia sp. EC080610-09
KEGG pathway pseq00920
Organism: Pseudonocardia sp. EC080610-09 (Prokaryotes > Bacteria > Actinomycetota > Pseudonocardia)
The steps and any description are KEGG's general ones. This genome's genes are matched to them by orthology.
Class: Metabolism > Energy metabolism

Sulfur is an essential element for life and the metabolism of organic sulfur compounds plays an important role in the global sulfur cycle. Sulfur occurs in various oxidation states ranging from +6 in sulfate to -2 in sulfide (H2S). Sulfate reduction can occur in both an energy consuming assimilatory pathway and an energy producing dissimilatory pathway. The assimilatory pathway, which is found in a wide range of organisms, produces reduced sulfur compounds for the biosynthesis of S-containing amino acids and does not lead to direct excretion of sulfide. In the dissimilatory pathway, which is restricted to obligatory anaerobic bacterial and archaeal lineages, sulfate (or sulfur) is the terminal electron acceptor of the respiratory chain producing large quantities of inorganic sulfide. Both pathways start from the activation of sulfate by reaction with ATP to form adenylyl sulfate (APS). In the assimilatory pathway APS is converted to 3'-phosphoadenylyl sulfate (PAPS) and then reduced to sulfite, and sulfite is further reduced to sulfide by the assimilatory sulfite reductase. In the dissimilatory pathway APS is directly reduced to sulfite, and sulfite is further reduced to sulfide by the dissimilatory sulfite reductase. The capacity for oxidation of sulfur is quite widespread among bacteria and archaea, comprising phototrophs and chemolithoautotrophs. The SOX (sulfur-oxidation) system is a well-known sulfur oxidation pathway and is found in both photosynthetic and non-photosynthetic sulfur-oxidizing bacteria. Green sulfur bacteria and purple sulfur bacteria carry out anoxygenic photosynthesis with reduced sulfur compounds such as sulfide and elemental sulfur, as well as thiosulfate (in some species with the SOX system), as the electron donor for photoautotrophic growth. In some chemolithoautotrophic sulfur oxidizers (such as Thiobacillus denitrificans), it has been suggested that dissimilatory sulfur reduction enzymes operate in the reverse direction, forming a sulfur oxidation pathway from sulfite to APS and then to sulfate.

## Assimilatory sulfate reduction, sulfate => H2S (module M00176, partly present)
(1) Sulfate <=> Adenylyl sulfate. ATP + Sulfate <=> Diphosphate + Adenylyl sulfate (R00529, EC 2.7.7.4). Catalysed by sulfate adenylyltransferase subunit 1: AD006_13705; sulfate adenylyltransferase subunit 2: AD006_13710.
(2) Adenylyl sulfate => 3'-Phosphoadenylyl sulfate. Reaction R00509. No gene is listed for this step.
(3) 3'-Phosphoadenylyl sulfate => Sulfite. Thioredoxin + 3'-Phosphoadenylyl sulfate <=> Thioredoxin disulfide + Sulfite + Adenosine 3',5'-bisphosphate (R02021, EC 1.8.4.8). Catalysed by phosphoadenosine phosphosulfate reductase: AD006_13715.
(4) Sulfite <=> Hydrogen sulfide. Hydrogen sulfide + 3 NADP+ + 3 H2O <=> Sulfite + 3 NADPH + 3 H+ (R00858, EC 1.8.1.2). Catalysed by sulfite reductase (NADPH) flavoprotein alpha-component: AD006_12410, AD006_12965. Alternatively: Hydrogen sulfide + 6 Oxidized ferredoxin + 3 H2O <=> Sulfite + 6 Reduced ferredoxin + 6 H+ (R00859, EC 1.8.7.1). Catalysed by sulfite reductase (ferredoxin): AD006_13725.

## Further reactions
* O-Acetyl-L-serine + Hydrogen sulfide => L-Cysteine. O-Acetyl-L-serine + Hydrogen sulfide <=> L-Cysteine + Acetate (R00897, EC 2.5.1.47). Catalysed by cysteine synthase: AD006_27505.
* 3'-Phosphoadenylyl sulfate => Adenylyl sulfate. 3'-Phosphoadenylyl sulfate + H2O <=> Adenylyl sulfate + Orthophosphate (R00508, EC 3.1.3.7). Catalysed by bifunctional oligoribonuclease and PAP phosphatase NrnA: AD006_25865.
* O-Succinyl-L-homoserine + Hydrogen sulfide => Succinate + L-Homocysteine. O-Succinyl-L-homoserine + Hydrogen sulfide <=> L-Homocysteine + Succinate (R01288, EC 2.5.1.48). Catalysed by cystathionine gamma-synthase: AD006_01630.
* Methanethiol => Hydrogen sulfide. Methanethiol + Oxygen + H2O <=> Hydrogen sulfide + Formaldehyde + Hydrogen peroxide (R01851, EC 1.8.3.4). Catalysed by methanethiol oxidase: AD006_11615.
* Thiosulfate => Sulfite. Thiosulfate + Cyanide ion <=> Sulfite + Thiocyanate (R01931, EC 2.8.1.1). Catalysed by thiosulfate/3-mercaptopyruvate sulfurtransferase: AD006_29790, AD006_29840, AD006_03390, AD006_10115, AD006_23520.
* L-Homoserine => O-Succinyl-L-homoserine. Succinyl-CoA + L-Homoserine <=> CoA + O-Succinyl-L-homoserine (R01777, EC 2.3.1.46). Catalysed by homoserine O-acetyltransferase/O-succinyltransferase: AD006_25930, AD006_10235, AD006_21960, AD006_13465.
* Taurine => Sulfite. Taurine + 2-Oxoglutarate + Oxygen <=> Sulfite + Aminoacetaldehyde + Succinate + CO2 (R05320, EC 1.14.11.17). Catalysed by taurine dioxygenase: AD006_23745.
* Alkanesulfonate => Sulfite. Alkanesulfonate + Reduced FMN + Oxygen <=> Aldehyde + FMN + Sulfite + H2O (R07210, EC 1.14.14.5). Catalysed by FMN reductase: AD006_22350, AD006_15095, AD006_08255; alkanesulfonate monooxygenase: AD006_29830, AD006_30730, AD006_14145, AD006_14290, AD006_14315.
* Dimethyl sulfone => Methanesulfonic acid. Dimethyl sulfone + 2 Reduced FMN + 2 Oxygen <=> Methanesulfonic acid + Formaldehyde + 2 FMN + 2 H2O (R10203, EC 1.14.14.35). Catalysed by dimethylsulfone monooxygenase: AD006_27320.
* Methanesulfonic acid => Sulfite. Methanesulfonic acid + Reduced FMN + Oxygen <=> FMN + Sulfite + H2O + Formaldehyde (R10206, EC 1.14.14.34, 1.14.14.5). Catalysed by FMN reductase: AD006_22350, AD006_15095, AD006_08255; alkanesulfonate monooxygenase: AD006_29830, AD006_30730, AD006_14145, AD006_14290, AD006_14315.

## Other genes on the map
* AD006_29740: glycine/betaine ABC transporter substrate-binding protein [K15551]
* AD006_29735: ABC transporter permease [K15552]
* AD006_29745: ABC transporter [K10831; EC 7.6.2.7]
* AD006_29715: ABC transporter substrate-binding protein [K15553]
* AD006_14150: ABC transporter substrate-binding protein [K15553]
* AD006_14300: aliphatic sulfonate ABC transporter substrate-binding protein [K15553]
* AD006_28450: hypothetical protein [K15553]
* AD006_29710: hypothetical protein [K15554]
* AD006_14160: ABC transporter permease [K15554]
* AD006_14325: ABC transporter permease [K15554]
* AD006_14330: sulfate ABC transporter permease [K15554]
* AD006_28440: hypothetical protein [K15554]
* AD006_29720: ABC transporter [K15555; EC 7.6.2.14]
* AD006_14155: sulfonate ABC transporter ATP-binding protein [K15555; EC 7.6.2.14]
* AD006_14320: sulfonate ABC transporter ATP-binding protein [K15555; EC 7.6.2.14]
* AD006_28445: nitrate ABC transporter ATPase [K15555; EC 7.6.2.14]
* AD006_14335: sulfate ABC transporter ATP-binding protein [K15555; EC 7.6.2.14]

## Compounds on the reference map, across all species
Acetate; Succinate; 3'-Phosphoadenylyl sulfate; Adenosine 3',5'-bisphosphate; Sulfate; L-Serine; Acetaldehyde; Sulfur; Sulfite; L-Cysteine; L-Homocysteine; Adenylyl sulfate; Taurine; L-Homoserine; Hydrogen sulfide; Thiosulfate; Methanethiol; Dimethyl sulfide; O-Acetyl-L-serine; O-Succinyl-L-homoserine; Trithionate; Tetrathionate; 2-(Methylthio)ethanesulfonate; S,S-Dimethyl-beta-propiothetin; 3-(Methylthio)propanoate; Dimethyl sulfone; Dimethyl sulfoxide; Methanesulfonic acid; Alkanesulfonate; S-Sulfanylglutathione; Polysulfide; 3-(Methylthio)propanoyl-CoA; 3-(Methylthio)acryloyl-CoA; Protein-trisulfide

## Related pathways
* Glycine, serine and threonine metabolism; Cysteine and methionine metabolism; Methane metabolism
